# Cardiolipin Biosynthesis CL(16:1(9Z)/18:1(9Z)/18:3(9Z,12Z,15Z)/20:3(5Z,8Z,11Z)) (SMP0084127, PW085145)

Organism: Caenorhabditis elegans
Category: Metabolite Pathway / Metabolic

## Summary
Cardiolipin (CL) is an important component of the inner mitochondrial membrane where it constitutes about 20% of the total lipid composition. It is essential for the optimal function of numerous enzymes that are involved in mitochondrial energy metabolism (Wikipedia). Cardiolipin biosynthesis occurs mainly in the mitochondria, but there also exists an alternative synthesis route for CDP-diacylglycerol that takes place in the endoplasmic reticulum. This second route may supplement this pathway. All membrane-localized enzymes are coloured dark green in the image. First, dihydroxyacetone phosphate (or glycerone phosphate) from glycolysis is used by the cytosolic enzyme glycerol-3-phosphate dehydrogenase [NAD(+)] to synthesize sn-glycerol 3-phosphate. Second, the mitochondrial outer membrane enzyme glycerol-3-phosphate acyltransferase esterifies an acyl-group to the sn-1 position of sn-glycerol 3-phosphate to form 1-acyl-sn-glycerol 3-phosphate (lysophosphatidic acid or LPA). Third, the enzyme 1-acyl-sn-glycerol-3-phosphate acyltransferase converts LPA into phosphatidic acid (PA or 1,2-diacyl-sn-glycerol 3-phosphate) by esterifying an acyl-group to the sn-2 position of the glycerol backbone. PA is then transferred to the inner mitochondrial membrane to continue cardiolipin synthesis. Fourth, magnesium-dependent phosphatidate cytidylyltransferase catalyzes the conversion of PA into CDP-diacylglycerol. Fifth, CDP-diacylglycerol--glycerol-3-phosphate 3-phosphatidyltransferase synthesizes phosphatidylglycerophosphate (PGP). Sixth, phosphatidylglycerophosphatase and protein-tyrosine phosphatase dephosphorylates PGP to form phosphatidylglycerol (PG). Last, cardiolipin synthase catalyzes the synthesis of cardiolipin by transferring a phosphatidyl group from a second CDP-diacylglycerol to PG.

## Proteins
Probable glycerol-3-phosphate dehydrogenase 2 (gpdh-2, P34517); Probable cardiolipin synthase (CMP-forming) (crls-1, O01916); Uncharacterized protein (F13D11.3, Q19388); CDP-diacylglycerol--glycerol-3-phosphate 3-phosphatidyltransferase (pgs-1, Q9BL79); Phosphatidate cytidylyltransferase (cdgs-1, P53439); Putative 1-acyl-sn-glycerol-3-phosphate acyltransferase acl-1 (acl-1, Q93841); Probable glycerol-3-phosphate acyltransferase, mitochondrial (acl-6, Q22949)

## Metabolites
CDP-DG(16:1(9Z)/18:1(9Z)); CDP-DG(18:3(9Z,12Z,15Z)/20:3(5Z,8Z,11Z)); CL(16:1(9Z)/18:1(9Z)/18:3(9Z,12Z,15Z)/20:3(5Z,8Z,11Z)); Coenzyme A; Cytidine monophosphate; Cytidine triphosphate; Dihydroxyacetone phosphate; Glycerol 3-phosphate; Hydrogen Ion; LPA(16:1(9Z)/0:0); NAD; NADH; Oleoyl-CoA; PA(16:1(9Z)/18:1(9Z)); PG(16:1(9Z)/18:1(9Z)); PGP(16:1(9Z)/18:1(9Z)); Palmitoleyl-CoA; Phosphate; Pyrophosphate; Water

## Steps
1. NADH + Dihydroxyacetone phosphate + Hydrogen Ion => NAD + Glycerol 3-phosphate; catalyst: Glycerol-3-phosphate dehydrogenase [NAD(+)], cytoplasmic (gpdh-2)
2. Palmitoleyl-CoA + Glycerol 3-phosphate => Coenzyme A + LPA(16:1(9Z)/0:0); catalyst: Probable glycerol-3-phosphate acyltransferase, mitochondrial (acl-6)
3. LPA(16:1(9Z)/0:0) + Oleoyl-CoA => Coenzyme A + PA(16:1(9Z)/18:1(9Z)); catalyst: Putative 1-acyl-sn-glycerol-3-phosphate acyltransferase acl-1 (acl-1)
4. Transport: PA(16:1(9Z)/18:1(9Z)) [Mitochondrial Outer Membrane] => PA(16:1(9Z)/18:1(9Z)) [Mitochondrial Inner Membrane]
5. PA(16:1(9Z)/18:1(9Z)) + Cytidine triphosphate => Pyrophosphate + CDP-DG(16:1(9Z)/18:1(9Z)); catalyst: Phosphatidate cytidylyltransferase (cdgs-1); EC 2.7.7.41
6. Glycerol 3-phosphate + CDP-DG(16:1(9Z)/18:1(9Z)) => Cytidine monophosphate + PGP(16:1(9Z)/18:1(9Z)); catalyst: CDP-diacylglycerol--glycerol-3-phosphate 3-phosphatidyltransferase (pgs-1); EC 2.7.8.5
7. Water + PGP(16:1(9Z)/18:1(9Z)) => PG(16:1(9Z)/18:1(9Z)) + Phosphate; catalyst: Uncharacterized protein (F13D11.3)
8. CDP-DG(18:3(9Z,12Z,15Z)/20:3(5Z,8Z,11Z)) + PG(16:1(9Z)/18:1(9Z)) => Cytidine monophosphate + CL(16:1(9Z)/18:1(9Z)/18:3(9Z,12Z,15Z)/20:3(5Z,8Z,11Z)); catalyst: Probable cardiolipin synthase (CMP-forming) (crls-1)

## Linked pathways
Glycolysis via Dihydroxyacetone phosphate

## References
PMID 22409430, PMID 28978773, PMID 26121959, PMID 7906398, PMID 9851916, PMID 24449268